A KEGG organism pathway
Organism: Streptococcus pneumoniae OXC141 (serotype 3) (Prokaryotes > Bacteria > Bacilli > Streptococcus)
Projected from a reference pathway through KEGG orthologs, so not all of it need apply to this organism.

Genes
* cysE (SPNOXC05400): serine acetyltransferase [K00640; EC 2.3.1.30]

The pathway described above: Exopolysaccharide biosynthesis - Streptococcus pneumoniae OXC141 (serotype 3)
KEGG pathway snx00543
Class: Metabolism > Glycan biosynthesis and metabolism

Extracellular polysaccharides or exopolysaccharides (EPS) are diverse macromolecules synthesized by microorganisms and secreted into the surrounding environment. Major parts of biofilms for bacterial communities are formed by exopolysaccharides, such as colonic acid, alginate, Psl polysaccharide, poly-N-acetyl-glucosamine and vibrio polysaccharide. Other examples of EPSs include amylovoran and stewartan in plant-pathogenic bacteria, as well as industrially used xanthan.
